AGORA2 Bacteroidales nov ERR2221200: Pentose phosphate pathway
Organism: Bacteroidales nov ERR2221200
10 reactions and 9 genes.

1. 2-Deoxy-D-ribose-5-phosphate acetaldehyde-lyase, EC 4.1.2.4
   2-deoxy-D-ribose 5-phosphate(2-) <=> Acetaldehyde + Glyceraldehyde 3-phosphate  (cytosol)
   Genes: ERR2221200.contigs.RAST.CDS.2056

2. 2-dehydro-3-deoxy-D-gluconate-6-phosphate, EC 4.1.2.14
   2-Dehydro-3-deoxy-D-gluconate 6-phosphate <=> Glyceraldehyde 3-phosphate + Pyruvate  (cytosol)
   Genes: ERR2221200.contigs.RAST.CDS.2220 and ERR2221200.contigs.RAST.CDS.2220

3. Transketolase, EC 2.2.1.1
   alpha-D-Ribose 5-phosphate + D-xylulose 5-phosphate(2-) <=> Glyceraldehyde 3-phosphate + Sedoheptulose 7-phosphate  (cytosol)
   Genes: ERR2221200.contigs.RAST.CDS.2626

4. Transketolase, EC 2.2.1.1
   D-Erythrose 4-phosphate + D-xylulose 5-phosphate(2-) <=> D-Fructose 6-phosphate + Glyceraldehyde 3-phosphate  (cytosol)
   Genes: ERR2221200.contigs.RAST.CDS.2626

5. ATPSedoheptulose 7-phosphate 1-phosphotransferase, EC 2.7.1.11
   ATP + Sedoheptulose 7-phosphate => ADP + H+ + Sedoheptulose 1,7-bisphosphate  (cytosol)
   Genes: ERR2221200.contigs.RAST.CDS.1392

6. Sedoheptulose 1,7-bisphosphate D-glyceraldehyde-3-phosphate-lyase, EC 4.1.2.13
   Sedoheptulose 1,7-bisphosphate <=> Dihydroxyacetone phosphate + D-Erythrose 4-phosphate  (cytosol)
   Genes: ERR2221200.contigs.RAST.CDS.1060

7. Phosphoribosylpyrophosphate Synthetase, EC 2.7.6.1
   ATP + alpha-D-Ribose 5-phosphate <=> AMP + H+ + 5-Phospho-alpha-D-ribose 1-diphosphate  (cytosol)
   Genes: ERR2221200.contigs.RAST.CDS.2705

8. Ribose-5-Phosphate Isomerase, EC 5.3.1.6
   alpha-D-Ribose 5-phosphate <=> D-ribulose 5-phosphate(2-)  (cytosol)
   Genes: ERR2221200.contigs.RAST.CDS.2433

9. Ribulose 5-Phosphate 3-Epimerase, EC 5.1.3.1
   D-ribulose 5-phosphate(2-) <=> D-xylulose 5-phosphate(2-)  (cytosol)
   Genes: ERR2221200.contigs.RAST.CDS.423

10. Xylulokinase, EC 2.7.1.17
   ATP + D-xylulose => ADP + H+ + D-xylulose 5-phosphate(2-)  (cytosol)
   Genes: ERR2221200.contigs.RAST.CDS.2578